Tyrosine metabolism in Salmonella enterica subsp enterica serovar Newport str SL317
Subsystem of AGORA2 Salmonella enterica subsp enterica serovar Newport str SL317, a genome-scale metabolic model of Salmonella enterica subsp enterica serovar Newport str SL317, version 2.01. It holds 23 reactions and 34 genes.

reaction | equation | compartment | EC | gene rule | PMID
34DHOXPEGOX: 3, 4-Dihydroxyphenylethyleneglycol:NAD+ Oxidoreductase | 3,4-Dihydroxymandelaldehyde + H+ + NADH <=> 3,4-Dihydroxyphenylethyleneglycol + NAD+ | cytosol | 1.1.1.1 | SNSL317_RS09395 or SNSL317_RS16685 or SNSL317_RS23670 or WP_000864928.1 or WP_000152557.1 or SNSL317_RS10275 | -
3HPHACOX: 3-Hydroxyphenylacetate,NADH:oxygen oxidoreductase (3-hydroxylating) | 3-Hydroxyphenylacetate + H+ + NADH + O2 => (3,4-dihydroxyphenyl)acetate + H2O + NAD+ | cytosol | 1.14.13.3 | SNSL317_RS27900 | -
DHPDO: 3,4-dihydroxyphenylacetate 2,3-dioxygenase | (3,4-dihydroxyphenyl)acetate + O2 => 5-Carboxymethyl-2-hydroxymuconate semialdehyde + H+ | cytosol | 1.13.11.15 | (WP_000516978.1 or SNSL317_RS27920) or (WP_000516978.1 or SNSL317_RS27920) | -
4C2HM6SADH: 4 carboxy 2 hydroxymuconate 6 semialdehyde dehydrogenase | 5-Carboxymethyl-2-hydroxymuconate semialdehyde + H2O + NAD+ => 5-Carboxymethyl-2-hydroxymuconate + 2 H+ + NADH | cytosol | 1.1.1.312 | WP_000723524.1 or SNSL317_RS27915 | -
5CM2HMUDI: 5 carboxymethyl 2 hydroxymuconate delta isomerase | 5-Carboxymethyl-2-hydroxymuconate <=> 5-Carboxy-2-oxohept-3-enedioate | cytosol | 5.3.3.10 | SNSL317_RS27925 | -
5C2O3EDDC: 5 carboxy 2 oxohept 3 enedioate decarboxylation | 5-Carboxy-2-oxohept-3-enedioate + H+ => 2-Hydroxyhepta-2-4-dienedioate + CO2 | cytosol | 4.1.1.68 | SNSL317_RS27910 | -
HHDDI: 2-hydroxyhepta-2,4-diene-1,7-dioate isomerase | 2-Hydroxyhepta-2-4-dienedioate <=> 2-Oxohept-3-ene-1,7-dioate | cytosol | 4.1.1.68 | WP_000679216.1 or SNSL317_RS27910 | -
OHEDH: 2-oxo-hept-3-ene-1,7-dioate hydratase | 2-Oxohept-3-ene-1,7-dioate + H2O => 2,4-Dihydroxyhept-2-enedioate | cytosol | 4.2.1.- | WP_000884795.1 or SNSL317_RS27930 | -
DHEDAA: 2,4-dihydroxyhept-2-ene-1,7-dioic acid aldolase | 2,4-Dihydroxyhept-2-enedioate => Pyruvate + Succinic semialdehyde | cytosol | 4.1.2.52 | SNSL317_RS27935 | -
42A12BOOX: 4- (2-Aminoethyl)-1, 2-Benzenediol:Oxygen Oxidoreductase (Deaminating) (Flavin-Containing) | Dopamine + H2O + O2 => 3,4-Dihydroxyphenylacetaldehyde + Hydrogen peroxide + Ammonium | cytosol | 1.4.3.21, 1.4.3.4, 1.4.9.2, 1.4.99.4 | WP_001094307.1 | -
GNSTOR: Gentisate:oxygen 1,2-oxidoreductase (decyclizing) | 2,5-dihydroxybenzoate + O2 <=> H+ + Maleylpyruvate | cytosol | - | WP_001289857.1 or SNSL317_RS22545 | -
MPTI: 3-Maleylpyruvate cis-trans-isomerase | Maleylpyruvate <=> 3-Fumarylpyruvate | cytosol | - | WP_000969420.1 or WP_000861341.1 | -
L_AROND: Arogenate dehydrogenase (NAD+) | L-Arogenate + NAD+ <=> CO2 + NADH + L-tyrosine | cytosol | 1.3.1.43 | 454168.5.1483_10_23.peg | -
2IMZS: 2-iminoacetate synthase | S-Adenosyl-L-methionine + NADPH + L-tyrosine <=> 5-Deoxyadenosine + H+ + Iminoglycine + L-methionine + NADP+ + p-Cresol | cytosol | - | 454168.5.4714.peg | -
TYRTA: Tyrosine Transaminase | 2-Oxoglutarate + L-tyrosine <=> 3-(4-hydroxyphenyl)pyruvate + L-glutamate | cytosol | 2.6.1.1, 2.6.1.5, 2.6.1.57, 2.6.1.9 | 454168.5.1409_21.peg or 454168.5.3314_20.peg or 454168.5.3587_16_21.peg or 454168.5.3587_16_21.peg or 454168.5.3880_16.peg or 454168.5.492_21.peg | -
34HPPORdc: 4-Hydroxyphenylpyruvate:oxygen oxidoreductase (decarboxylating) | 2 3-(4-hydroxyphenyl)pyruvate + O2 => 2 4-hydroxyphenylacetate + 2 CO2 | cytosol | - | WP_000815305.1 | -
4HP34DHPD: 4-hydroxyphenylacetate,nadh[c]:oxygen oxidoreductase (3-hydroxylating) | 4-hydroxyphenylacetate + H+ + NADH + O2 => (3,4-dihydroxyphenyl)acetate + H2O + NAD+ | cytosol | 1.14.13.3 | SNSL317_RS27900 | -
MAOX: Methylamine Oxidase | H2O + methylammonium + O2 => formaldehyde + Hydrogen peroxide + Ammonium | cytosol | 1.4.3.6 | WP_001094307.1 | -
PPND: prephenate dehydrogenase | NAD+ + Prephenate => 3-(4-hydroxyphenyl)pyruvate + CO2 + NADH | cytosol | 1.3.1.12 | 454168.5.1483_10_23.peg | -
PPND2: PrephenateNADP+ oxidoreductase(decarboxylating) | NADP+ + Prephenate => 3-(4-hydroxyphenyl)pyruvate + CO2 + NADPH | cytosol | 1.3.1.13 | SNSL317_RS14870 | -
PTPT: ATP:[protein]-L-tyrosine O-phosphotransferase (receptor-type) | ATP + H+ + Protein tyrosine <=> Protein Tyrosine Phosphate + ADP | cytosol | - | WP_031606929.1 or WP_001145341.1 | -
RE2124C: Catechol O-Methyltransferase | S-Adenosyl-L-methionine + Tyramine => N-methyltyraminium + S-Adenosyl-L-homocysteine + H+ | cytosol | 2.1.1.6 | SNSL317_RS23280 | -
TYROXDAc: Tyramine:Oxygen Oxidoreductase (Deaminating) (Flavin-Containing) (Cytosol) | H2O + O2 + Tyramine => (4-hydroxyphenyl)acetaldehyde + Hydrogen peroxide + Ammonium | cytosol | 1.4.3.21, 1.4.3.4, 1.4.9.2, 1.4.99.4 | WP_001094307.1 | -